D-Glutamine and D-glutamate metabolism in Escherichia coli K-12
Subsystem of Escherichia_coli_K12_SEED_model (yw595/SEED), a genome-scale metabolic model of Escherichia coli K-12. It holds 3 reactions and 3 genes.
The model file names no subsystems; reactions are grouped by the subsystem or pathway that their identifiers have in BiGG, VMH, KEGG or MetaCyc, so a group may be only a fragment of its pathway.

reaction | equation | compartment | EC | gene rule | PMID
rxn00193_2: L-Glutamate racemase | L-Glutamate <-> D-Glutamate | cytosol | 5.1.1.3 | murI [b3967] | -
rxn02008_2: UDP-N-acetylmuramoyl-L-alanine:D-glutamate ligase(ADP-forming) | ATP + D-Glutamate + UDP-N-acetylmuramoyl-L-alanine -> ADP + Phosphate + H+ + UDP-N-acetylmuramoyl-L-alanyl-D-glutamate | cytosol | 6.3.2.9 | murD [b0088] | -
rxn02286_2: UDP-N-acetylmuramate:L-alanine ligase (ADP-forming) | ATP + L-Alanine + UDP-MurNAc -> ADP + Phosphate + H+ + UDP-N-acetylmuramoyl-L-alanine | cytosol | 6.3.2.8 | murC [b0091] | -